Fatty Acid Degradation in Rhizobium selenitireducens ATCC BAA 1503
Subsystem of EMBL GEMs Rhizobium selenitireducens ATCC BAA 1503, a genome-scale metabolic model of Rhizobium selenitireducens ATCC BAA 1503. It holds 3 reactions and 3 genes.
The model file names no subsystems; reactions are grouped by the subsystem or pathway that their identifiers have in BiGG, VMH, KEGG or MetaCyc, so a group may be only a fragment of its pathway.

1. Acyl-CoA dehydrogenase (butanoyl-CoA) (ACOAD1), EC 1.3.99.2
   Crotonoyl-CoA + H+ + NADH -> Butanoyl-CoA + NAD+  (cytosol)
   Genes: WP_028738146.1 or WP_028738405.1

2. Acyl-CoA dehydrogenase (hexanoyl-CoA) (ACOAD2), EC 1.3.1.44
   H+ + Trans-Hex-2-enoyl-CoA + NADH -> Hexanoyl-CoA (n-C6:0CoA) + NAD+  (cytosol)
   Genes: WP_028738146.1

3. Fatty acid  CoA ligase  tetradecanoate (FACOAL140)
   ATP + CoA + Tetradecanoate (n-C14:0) -> AMP + Diphosphate + Tetradecanoyl-CoA (n-C14:0CoA)  (cytosol)
   Genes: WP_051438881.1